Vitamin A metabolism in Homo sapiens
Subsystem of blankName (saracardoso/Metabolic_Models), a genome-scale metabolic model of Homo sapiens. It holds 6 reactions and 7 genes.

1. Lecithin Retinol Acyltransferase (MAR01501)
   PC-LD pool + retinol => 2-lysolecithin pool + retinyl-ester  (cytosol)
   Genes: LRAT
   Evidence: PMID 14596594, 1503811, 15474300 Closed in the default model.

2. Lecithin Retinol Acyltransferase (11-Cis) (MAR01506), EC 1.14.14.1
   11-cis-retinol + PC-LD pool => 2-lysolecithin pool + retinyl-ester  (cytosol)
   Evidence: PMID 1503811

3. Lecithin Retinol Acyltransferase (9-Cis) (MAR01507), EC 5.4.99.7
   9-cis-retinol + PC-LD pool => 2-lysolecithin pool + Fatty Acid 9-Cis-Retinol  (cytosol)
   Evidence: PMID 1503811 Closed in the default model.

4. Retinol Dehydrogenase (9-Cis, NADPH) (MAR01690), EC 1.1.1.105
   9-cis-retinol + NADP+ => 9-cis-retinal + H+ + NADPH  (cytosol)
   Genes: RDH11 or RDH8 or RDH12 or RDH13 or SDR16C5 or RDH14
   Evidence: PMID 12226107, 12372410, 12435598, 1503811, 15258582, 15322982 Closed in the default model.

5. RE1906C (MAR02993), EC 2.5.1.18
   9-cis-retinal + H+ + NADPH + O2 => 4-OH-retinal + H2O + NADP+  (cytosol)
   Evidence: PMID 9647871 Closed in the default model.

6. RE1905C (MAR02960), EC 2.5.1.18
   11-cis-retinal + H+ + NADPH + O2 => 4-OH-9-cis-retinal + H2O + NADP+  (cytosol)
   Evidence: PMID 9647871 Closed in the default model.

Genes: LRAT, RDH11, RDH8, RDH12, RDH13, SDR16C5, RDH14